NT5026 (franciscozorrilla/melanie_screen_GEMs): Cofactor and Prosthetic Group Biosynthesis
Organism: an organism or community that the file does not name
131 reactions and 100 genes.
The model file names no subsystems; reactions are grouped by the subsystem or pathway that their identifiers have in BiGG, VMH, KEGG or MetaCyc, so a group may be only a fragment of its pathway.

1. Acyl-carrier protein synthase (ACPS1), EC 2.7.8.7
   Apoprotein + CoA -> Acyl carrier protein + H+ + Adenosine 3',5'-bisphosphate  (cytosol)
   Genes: NZ_CP022464_2_2608

2. 4-amino-4-deoxychorismate synthase (ADCS), EC 2.6.1.85
   Chorismate + L-Glutamine -> 4-amino-4-deoxychorismate + L-Glutamate  (cytosol)
   Genes: NZ_CP022464_2_435

3. 4-aminobenzoate synthase (ADCL), EC 4.1.3.38
   4-amino-4-deoxychorismate -> 4-Aminobenzoate + H+ + Pyruvate  (cytosol)

4. 1-deoxy-D-xylulose 5-phosphate synthase (DXPS), EC 2.2.1.7
   Glyceraldehyde 3-phosphate + H+ + Pyruvate -> CO2 + 1-deoxy-D-xylulose 5-phosphate  (cytosol)
   Genes: NZ_CP022464_2_4077

5. 1-deoxy-D-xylulose reductoisomerase (DXPRIi), EC 1.1.1.267
   1-deoxy-D-xylulose 5-phosphate + H+ + NADPH -> 2-C-methyl-D-erythritol 4-phosphate + NADP+  (cytosol)
   Genes: NZ_CP022464_2_3146

6. 2-C-methyl-D-erythritol 4-phosphate cytidylyltransferase (MEPCT), EC 2.7.7.60
   2-C-methyl-D-erythritol 4-phosphate + CTP + H+ -> 4-(cytidine 5'-diphospho)-2-C-methyl-D-erythritol + Diphosphate  (cytosol)
   Genes: NZ_CP022464_2_5029 or NZ_CP022464_2_5188

7. 4-(cytidine 5'-diphospho)-2-C-methyl-D-erythritol kinase (CDPMEK), EC 2.7.1.148
   4-(cytidine 5'-diphospho)-2-C-methyl-D-erythritol + ATP -> 2-phospho-4-(cytidine 5'-diphospho)-2-C-methyl-D-erythritol + ADP + H+  (cytosol)
   Genes: NZ_CP022464_2_746

8. 2-C-methyl-D-erythritol 2,4-cyclodiphosphate synthase (MECDPS), EC 4.6.1.12
   2-phospho-4-(cytidine 5'-diphospho)-2-C-methyl-D-erythritol -> 2-C-methyl-D-erythritol 2,4-cyclodiphosphate + CMP  (cytosol)
   Genes: NZ_CP022464_2_1373

9. 2C-methyl-D-erythritol 2,4 cyclodiphosphate dehydratase (MECDPDH2)
   2-C-methyl-D-erythritol 2,4-cyclodiphosphate + NADH -> 1-hydroxy-2-methyl-2-(E)-butenyl 4-diphosphate + H2O + NAD+  (cytosol)
   Genes: NZ_CP022464_2_3144

10. 1-hydroxy-2-methyl-2-(E)-butenyl 4-diphosphate reductase (dmpp) (DMPPS), EC 1.17.1.2
   H+ + 1-hydroxy-2-methyl-2-(E)-butenyl 4-diphosphate + NADH -> Dimethylallyl diphosphate + H2O + NAD+  (cytosol)
   Genes: NZ_CP022464_2_2488

11. Dimethylallyltranstransferase (DMATT), EC 2.5.1.1
   Dimethylallyl diphosphate + Isopentenyl diphosphate -> Geranyl diphosphate + Diphosphate  (cytosol)
   Genes: NZ_CP022464_2_4078

12. Geranyltranstransferase (GRTT), EC 2.5.1.10
   Geranyl diphosphate + Isopentenyl diphosphate -> Farnesyl diphosphate + Diphosphate  (cytosol)
   Genes: NZ_CP022464_2_4078

13. Heme O synthase (HEMEOS), EC 2.5.1.-
   Farnesyl diphosphate + H2O + Protoheme -> Heme O + Diphosphate  (cytosol)

14. Octaprenyl pyrophosphate synthase (OCTDPS), EC 2.5.1.90
   Farnesyl diphosphate + 5 Isopentenyl diphosphate -> All-trans-Octaprenyl diphosphate + 5 Diphosphate  (cytosol)

15. 1,4-dihydroxy-2-naphthoate octaprenyltransferase (DHNAOT4), EC 2.5.1.74
   1,4-Dihydroxy-2-naphthoate + H+ + All-trans-Octaprenyl diphosphate -> 2-Demethylmenaquinol 8 + CO2 + Diphosphate  (cytosol)
   Genes: NZ_CP022464_2_2075

16. S-adenosylmethione:2-demthylmenaquinole methyltransferase (menaquinone 8) (AMMQLT8), EC 2.1.1.163
   2-Demethylmenaquinol 8 + S-Adenosyl-L-methionine -> S-Adenosyl-L-homocysteine + H+ + Menaquinol 8  (cytosol)
   Genes: NZ_CP022464_2_1848

17. Undecaprenyl diphosphate synthase (UDCPDPS), EC 2.5.1, 2.5.1.31, 2.5.1.
   Farnesyl diphosphate + 8 Isopentenyl diphosphate -> 8 Diphosphate + Undecaprenyl diphosphate  (cytosol)
   Genes: NZ_CP022464_2_3148 or NZ_CP022464_2_5136

18. Isopentenyl-diphosphate D-isomerase (IPDDI), EC 5.3.3.2
   Isopentenyl diphosphate <-> Dimethylallyl diphosphate  (cytosol)
   Genes: NZ_CP022464_2_1545

19. 1-hydroxy-2-methyl-2-(E)-butenyl 4-diphosphate reductase (ipdp) (IPDPS), EC 1.17.1.2
   H+ + 1-hydroxy-2-methyl-2-(E)-butenyl 4-diphosphate + NADH -> H2O + Isopentenyl diphosphate + NAD+  (cytosol)
   Genes: NZ_CP022464_2_2488

20. Pyridoxine 5'-phosphate synthase (PDX5PS)
   1-deoxy-D-xylulose 5-phosphate + NAD+ + O-Phospho-4-hydroxy-L-threonine -> CO2 + H+ + 2 H2O + NADH + Pyridoxine 5'-phosphate + Phosphate  (cytosol)
   Genes: NZ_CP022464_2_1932 or NZ_CP022464_2_961

21. Pyridoxine 5'-phosphate oxidase (PDX5POi), EC 1.4.3.5
   O2 + Pyridoxine 5'-phosphate -> Hydrogen peroxide + Pyridoxal 5'-phosphate  (cytosol)
   Genes: NZ_CP022464_2_2609

22. D-alanine transaminase (ALATA_D2)
   D-Alanine + Pyridoxal 5'-phosphate -> Pyridoxamine 5'-phosphate + Pyruvate  (cytosol)
   Genes: NZ_CP022464_2_1013 or NZ_CP022464_2_2082

23. Hypothetical enyme (HYPOE), EC 3.1.3.74
   H2O + Pyridoxamine 5'-phosphate -> Phosphate + Pyridoxamine  (cytosol)

24. Pyridoxamine kinase (PYDAMK), EC 2.7.1.35
   ATP + Pyridoxamine -> ADP + H+ + Pyridoxamine 5'-phosphate  (cytosol)
   Genes: NZ_CP022464_2_3256

25. Pyridoxamine 5'-phosphate oxidase (PYAM5PO), EC 1.4.3.5
   H2O + O2 + Pyridoxamine 5'-phosphate -> Hydrogen peroxide + Ammonium + Pyridoxal 5'-phosphate  (cytosol)
   Genes: NZ_CP022464_2_2609

26. Alanine transaminase (ALATA_L2)
   L-Alanine + Pyridoxal 5'-phosphate -> Pyridoxamine 5'-phosphate + Pyruvate  (cytosol)
   Genes: NZ_CP022464_2_1013 or NZ_CP022464_2_2082

27. Pyridoxal 5-phosphate phosphatase (PYDXPP), EC 3.1.3.74
   H2O + Pyridoxal 5'-phosphate -> Phosphate + Pyridoxal  (cytosol)
   Genes: NZ_CP022464_2_120 or NZ_CP022464_2_1680 or NZ_CP022464_2_430

28. Pyridoxal kinase (PYDXK), EC 2.7.1.35
   ATP + Pyridoxal -> ADP + H+ + Pyridoxal 5'-phosphate  (cytosol)
   Genes: NZ_CP022464_2_3256

29. Pyridoxine 5-phosphate phosphatase (PDXPP), EC 3.1.3.74
   H2O + Pyridoxine 5'-phosphate -> Phosphate + Pyridoxine  (cytosol)
   Genes: NZ_CP022464_2_120 or NZ_CP022464_2_1680

30. Pyridoxine kinase (PYDXNK), EC 2.7.1.35
   ATP + Pyridoxine -> ADP + H+ + Pyridoxine 5'-phosphate  (cytosol)
   Genes: NZ_CP022464_2_3256

31. Thiazole phosphate synthesis (THZPSN)
   ATP + L-Cysteine + 1-deoxy-D-xylulose 5-phosphate + L-Tyrosine -> 4-Methyl-5-(2-phosphoethyl)-thiazole + L-Alanine + AMP + CO2 + H+ + H2O + Diphosphate + 4-Hydroxy-benzyl alcohol  (cytosol)
   Genes: NZ_CP022464_2_1186 or NZ_CP022464_2_2125 or NZ_CP022464_2_2516 or (NZ_CP022464_2_1187 and NZ_CP022464_2_3528)

32. Thiamine-phosphate diphosphorylase (TMPPP), EC 2.5.1.3
   2-Methyl-4-amino-5-hydroxymethylpyrimidine diphosphate + 4-Methyl-5-(2-phosphoethyl)-thiazole + H+ -> Diphosphate + Thiamin monophosphate  (cytosol)
   Genes: NZ_CP022464_2_433

33. Thiamine-phosphate kinase (TMPK), EC 2.7.4.16
   ATP + Thiamin monophosphate -> ADP + Thiamine diphosphate  (cytosol)

34. Dihydrofolate synthase (DHFS), EC 6.3.2.17
   ATP + Dihydropteroate + L-Glutamate -> ADP + 7,8-Dihydrofolate + H+ + Phosphate  (cytosol)
   Genes: NZ_CP022464_2_2090 or NZ_CP022464_2_2567

35. Dihydrofolate reductase (DHFR), EC 1.5.1.3
   7,8-Dihydrofolate + H+ + NADPH <-> NADP+ + 5,6,7,8-Tetrahydrofolate  (cytosol)
   Genes: NZ_CP022464_2_1622

36. Glutamyl-tRNA synthetase (GLUTRS), EC 6.1.1.24
   ATP + L-Glutamate + TRNA (Glu) -> AMP + L-Glutamyl-tRNA(Glu) + Diphosphate  (cytosol)
   Genes: NZ_CP022464_2_2141

37. Glutamyl-tRNA reductase (GLUTRR), EC 1.2.1.70
   L-Glutamyl-tRNA(Glu) + H+ + NADPH -> L-Glutamate 1-semialdehyde + NADP+ + TRNA (Glu)  (cytosol)

38. Glutamate-1-semialdehyde aminotransferase (G1SAT), EC 5.4.3.8
   L-Glutamate 1-semialdehyde <-> 5-Amino-4-oxopentanoate  (cytosol)

39. Porphobilinogen synthase (PPBNGS), EC 4.2.1.24
   2 5-Amino-4-oxopentanoate -> H+ + 2 H2O + Porphobilinogen  (cytosol)

40. Hydroxymethylbilane synthase (HMBS), EC 4.3.1.8
   H2O + 4 Porphobilinogen -> Hydroxymethylbilane + 4 Ammonium  (cytosol)
   Genes: NZ_CP022464_2_3013

41. Uroporphyrinogen-III synthase (UPP3S), EC 4.2.1.75
   Hydroxymethylbilane -> H2O + Uroporphyrinogen III  (cytosol)
   Genes: NZ_CP022464_2_3012

42. Uroporphyrinogen methyltransferase (UPP3MT), EC 2.1.1.107
   2 S-Adenosyl-L-methionine + Uroporphyrinogen III -> 2 S-Adenosyl-L-homocysteine + Dihydrosirohydrochlorin + H+  (cytosol)
   Genes: NZ_CP022464_2_3012 or NZ_CP022464_2_3014

43. Sirohydrochlorin dehydrogenase (NAD) (SHCHD2), EC 1.3.1.76
   Dihydrosirohydrochlorin + NAD+ -> H+ + NADH + Sirohydrochlorin  (cytosol)
   Genes: NZ_CP022464_2_3014

44. Sirohydrochlorin ferrochelatase (SHCHF), EC 4.99.1.4
   Fe2+ + Sirohydrochlorin -> 3 H+ + Siroheme  (cytosol)
   Genes: NZ_CP022464_2_3014

45. Uroporphyrinogen decarboxylase (uroporphyrinogen III) (UPPDC1), EC 4.1.1.37
   4 H+ + Uroporphyrinogen III -> 4 CO2 + Coproporphyrinogen III  (cytosol)

46. Coproporphyrinogen oxidase (O2 required) (CPPPGO), EC 1.3.3.3
   Coproporphyrinogen III + 2 H+ + O2 -> 2 CO2 + 2 H2O + Protoporphyrinogen IX  (cytosol)
   Genes: NZ_CP022464_2_3036 or NZ_CP022464_2_5644

47. Protoporphyrinogen oxidase (aerobic) (PPPGO), EC 1.3.3.4
   1.5 O2 + Protoporphyrinogen IX -> 3 H2O + Protoporphyrin  (cytosol)
   Genes: NZ_CP022464_2_635

48. FCLT2
   Protoporphyrin + Iron(II) mycobactin T -> 2 H+ + Protoheme + Mycobactin T  (cytosol)

49. O-Phospho-4-hydroxy-L-threonine:2-oxoglutarate aminotransferase (OHPBAT), EC 2.6.1.52
   L-Glutamate + 2-Oxo-3-hydroxy-4-phosphobutanoate <-> 2-Oxoglutarate + O-Phospho-4-hydroxy-L-threonine  (cytosol)
   Genes: NZ_CP022464_2_899

50. 4-Hydroxy-L-threonine synthase (4HTHRS), EC 4.2.3.1
   H2O + O-Phospho-4-hydroxy-L-threonine -> 4-Hydroxy-L-threonine + Phosphate  (cytosol)
   Genes: NZ_CP022464_2_2465 or NZ_CP022464_2_5297

51. 4-Hydroxy-L-threonine kinase (4HTHRK), EC 2.7.1
   4-Hydroxy-L-threonine + ATP -> ADP + H+ + O-Phospho-4-hydroxy-L-threonine  (cytosol)

52. S-adenosylmethione:2-demethylmenaquinone methyltransferase (AMMQT8_2)
   2-Demethylmenaquinone 8 + S-Adenosyl-L-methionine -> S-Adenosyl-L-homocysteine + H+ + Menaquinone 8  (cytosol)
   Genes: NZ_CP022464_2_1141 or NZ_CP022464_2_2150

53. 4-amino-2-methyl-5-phosphomethylpyrimidine synthetase (AMPMS2)
   5-amino-1-(5-phospho-D-ribosyl)imidazole + H2O + NAD+ -> 4-Amino-2-methyl-5-phosphomethylpyrimidine + 2 Formate + 3 H+ + NADH  (cytosol)

54. Phosphomethylpyrimidine kinase (PMPK), EC 2.7.4.7
   4-Amino-2-methyl-5-phosphomethylpyrimidine + ATP -> 2-Methyl-4-amino-5-hydroxymethylpyrimidine diphosphate + ADP  (cytosol)
   Genes: NZ_CP022464_2_1282 or NZ_CP022464_2_3256

55. 2-Methyl-4-amino-5-hydroxymethylpyrimidine diphosphatase (2MAHMP)
   2-Methyl-4-amino-5-hydroxymethylpyrimidine diphosphate + H2O -> 4-Amino-2-methyl-5-phosphomethylpyrimidine + H+ + Phosphate  (cytosol)
   Genes: NZ_CP022464_2_4969

56. L-aspartate oxidase (ASPO5), EC 1.5.99
   L-Aspartate + Fumarate -> H+ + Iminoaspartate + Succinate  (cytosol)

57. Quinolinate synthase (QULNS), EC 2.5.1.72
   Dihydroxyacetone phosphate + Iminoaspartate -> 2 H2O + Phosphate + Quinolinate  (cytosol)
   Genes: NZ_CP022464_2_2810

58. Nicotinate-nucleotide diphosphorylase (carboxylating) (NNDPR), EC 2.4.2.19
   2 H+ + 5-Phospho-alpha-D-ribose 1-diphosphate + Quinolinate -> CO2 + Nicotinate D-ribonucleotide + Diphosphate  (cytosol)
   Genes: NZ_CP022464_2_2808

59. Biotin synthase (BTS3r), EC 2.8.1.6
   Dethiobiotin + 2 Sulfur <-> Biotin + Hydrogen sulfide  (cytosol)
   Genes: NZ_CP022464_2_354

60. Cyclic pyranopterin monophosphate synthase (CPMPS), EC 4.1.99.18
   GTP + H2O -> Cyclic pyranopterin monophosphate + Diphosphate  (cytosol)
   Genes: NZ_CP022464_2_3965 or (NZ_CP022464_2_3964 and NZ_CP022464_2_3965)

61. Molybdopterin synthase (MPTS)
   Cyclic pyranopterin monophosphate + Cu2+ + 2 MoaD Protein with thiocarboxylate -> 5 H+ + 2 MoaD Protein with carboxylate + Molybdopterin  (cytosol)
   Genes: NZ_CP022464_2_3963

62. Molybdopterin synthase sulfurylase (MPTSS)
   ATP + H+ + MoaD Protein with carboxylate -> MoaD Protein with bound AMP + Diphosphate  (cytosol)

63. MoaD sulfuration (nadh, assumed) (MOADSUx)
   IscS with bound sulfur + MoaD Protein with bound AMP + NADH -> AMP + IscS sulfur acceptor protein + MoaD Protein with thiocarboxylate + NAD+  (cytosol)
   Genes: NZ_CP022464_2_1186 or NZ_CP022464_2_2008

64. ISC Cysteine desulfuration (ICYSDS)
   L-Cysteine + IscS sulfur acceptor protein -> L-Alanine + IscS with bound sulfur  (cytosol)
   Genes: NZ_CP022464_2_1186 or NZ_CP022464_2_2008

65. ISC [2Fe-2S] regeneration (I2FE2SR)
   [2Fe-1S] desulfurated iron-sulfur cluster + IscS with bound sulfur + IscU scaffold protein -> 4 H+ + IscS sulfur acceptor protein + IscU with bound [2Fe-2S] cluster  (cytosol)
   Genes: (NZ_CP022464_2_1186 and NZ_CP022464_2_2009) or (NZ_CP022464_2_1186 and NZ_CP022464_2_3154) or (NZ_CP022464_2_2008 and NZ_CP022464_2_3154)

66. ISC [2Fe-2S] Synthesis II (I2FE2SS2)
   FADH2 + 2 Fe2+ + 2 IscS with bound sulfur + IscU with bound [2Fe-2S] cluster -> FAD + 6 H+ + 2 IscS sulfur acceptor protein + IscU with two bound [2Fe-2S] clusters  (cytosol)
   Genes: (NZ_CP022464_2_1186 and NZ_CP022464_2_2009) or (NZ_CP022464_2_1186 and NZ_CP022464_2_3154) or (NZ_CP022464_2_2008 and NZ_CP022464_2_3154)

67. ISC [4Fe-4S] Reduction (I4FE4SR)
   FADH2 + 2 H+ + IscU with two bound [2Fe-2S] clusters -> FAD + IscU with bound [4Fe-4S] cluster  (cytosol)
   Genes: NZ_CP022464_2_2009 or (NZ_CP022464_2_1186 and NZ_CP022464_2_3154) or (NZ_CP022464_2_2008 and NZ_CP022464_2_3154)

68. ISC [4Fe-4S] Transfer (I4FE4ST)
   4 H+ + IscU with bound [4Fe-4S] cluster -> [4Fe-4S] iron-sulfur cluster + IscU scaffold protein  (cytosol)
   Genes: NZ_CP022464_2_2009 or (NZ_CP022464_2_1186 and NZ_CP022464_2_3154) or (NZ_CP022464_2_2008 and NZ_CP022464_2_3154)

69. Lipoate synthase (LIPOS)
   [4Fe-4S] iron-sulfur cluster + 2 S-Adenosyl-L-methionine + H+ + NAD+ + Octanoate (protein bound) -> [2Fe-2S] iron-sulfur cluster + 2 5'-Deoxyadenosine + 2 Fe2+ + Lipoate (protein bound) + 2 L-Methionine + NADH  (cytosol)

70. Biotin synthase (BTS5)
   [2Fe-2S] iron-sulfur cluster + S-Adenosyl-L-methionine + Dethiobiotin -> [2Fe-1S] desulfurated iron-sulfur cluster + Biotin + 5'-Deoxyadenosine + H+ + L-Methionine  (cytosol)

71. SUF [2Fe-2S] regeneration (S2FE2SR)
   [2Fe-1S] desulfurated iron-sulfur cluster + ATP + H2O + SufBCD scaffold complex + SufSE with bound sulfur -> ADP + 5 H+ + Phosphate + SufBCD with bound [2Fe-2S] cluster + SufSE sulfur acceptor complex  (cytosol)
   Genes: (NZ_CP022464_2_3442 and NZ_CP022464_2_3443) or (NZ_CP022464_2_3442 and NZ_CP022464_2_466) or (NZ_CP022464_2_3442 and NZ_CP022464_2_3443 and NZ_CP022464_2_465) or (NZ_CP022464_2_3442 and NZ_CP022464_2_465 and NZ_CP022464_2_466) or (NZ_CP022464_2_3442 and NZ_CP022464_2_3443 and NZ_CP022464_2_465 and NZ_CP022464_2_466)

72. SUF [2Fe-2S] Synthesis II (S2FE2SS2)
   ATP + FADH2 + 2 Fe2+ + H2O + SufBCD with bound [2Fe-2S] cluster + 2 SufSE with bound sulfur -> ADP + FAD + 7 H+ + Phosphate + SufBCD with two bound [2Fe-2S] clusters + 2 SufSE sulfur acceptor complex  (cytosol)
   Genes: (NZ_CP022464_2_3442 and NZ_CP022464_2_3443) or (NZ_CP022464_2_3442 and NZ_CP022464_2_466) or (NZ_CP022464_2_3442 and NZ_CP022464_2_3443 and NZ_CP022464_2_465) or (NZ_CP022464_2_3442 and NZ_CP022464_2_465 and NZ_CP022464_2_466) or (NZ_CP022464_2_3442 and NZ_CP022464_2_3443 and NZ_CP022464_2_465 and NZ_CP022464_2_466)

73. SUF [4Fe-4S] Reduction (S4FE4SR)
   FADH2 + 2 H+ + SufBCD with two bound [2Fe-2S] clusters -> FAD + SufBCD with bound [4Fe-4S] cluster  (cytosol)
   Genes: NZ_CP022464_2_3442 or (NZ_CP022464_2_3442 and NZ_CP022464_2_3443)

74. SUF [4Fe-4S] Transfer (S4FE4ST)
   4 H+ + SufBCD with bound [4Fe-4S] cluster -> [4Fe-4S] iron-sulfur cluster + SufBCD scaffold complex  (cytosol)
   Genes: NZ_CP022464_2_3442 or (NZ_CP022464_2_3442 and NZ_CP022464_2_3443)

75. SUF Cysteine desulfuration (SCYSDS)
   L-Cysteine + SufSE sulfur acceptor complex -> L-Alanine + SufSE with bound sulfur  (cytosol)
   Genes: NZ_CP022464_2_465 or NZ_CP022464_2_466 or (NZ_CP022464_2_465 and NZ_CP022464_2_466)

76. SUF [2Fe-2S] Transfer (S2FE2ST)
   4 H+ + SufBCD with bound [2Fe-2S] cluster -> [2Fe-2S] iron-sulfur cluster + SufBCD scaffold complex  (cytosol)
   Genes: NZ_CP022464_2_3442 or (NZ_CP022464_2_3442 and NZ_CP022464_2_3443)

77. 5'-deoxyadenosine nuclosidase (5DOAN)
   5'-Deoxyadenosine + H2O -> 5'-deoxyribose + Adenine  (cytosol)
   Genes: NZ_CP022464_2_4162

78. ISC [2Fe-2S] Transfer (I2FE2ST)
   4 H+ + IscU with bound [2Fe-2S] cluster -> [2Fe-2S] iron-sulfur cluster + IscU scaffold protein  (cytosol)
   Genes: NZ_CP022464_2_2009 or (NZ_CP022464_2_1186 and NZ_CP022464_2_3154) or (NZ_CP022464_2_2008 and NZ_CP022464_2_3154)

79. Molybdopterin adenylyltransferase (MPTAT), EC 2.7.7.75
   ATP + H+ + Molybdopterin -> Adenylated molybdopterin + Diphosphate  (cytosol)
   Genes: NZ_CP022464_2_3963

80. Bis-molybdenum cofactor synthase (BMOCOS)
   Molybdenum cofactor + Adenylated molybdopterin -> AMP + Bis-molybdenum cofactor + Cu2+  (cytosol)
   Genes: NZ_CP022464_2_2153 or NZ_CP022464_2_3966

81. Bis-molybdopterin guanine dinucleotide synthase (single GDP) (BMOGDS1)
   Bis-molybdenum cofactor + GTP + H+ -> Bis-molybdopterin mono-guanine dinucleotide + Diphosphate  (cytosol)
   Genes: NZ_CP022464_2_2392

82. Bis-molybdopterin guanine dinucleotide synthase (BMOGDS2)
   Bis-molybdopterin mono-guanine dinucleotide + GTP + H+ -> Bis-molybdopterin guanine dinucleotide + Diphosphate  (cytosol)
   Genes: NZ_CP022464_2_2392

83. Molybdenum cofactor synthase (MOCOS)
   2 H+ + Molybdate + Adenylated molybdopterin -> AMP + Cu2+ + H2O + Molybdenum cofactor  (cytosol)
   Genes: NZ_CP022464_2_2153 or NZ_CP022464_2_3966

84. 3,4-Dihydroxy-2-butanone-4-phosphate synthase (DB4PS), EC 4.1.99.12
   D-Ribulose 5-phosphate -> 3,4-dihydroxy-2-butanone 4-phosphate + Formate + H+  (cytosol)
   Genes: NZ_CP022464_2_1338

85. Riboflavin synthase (RBFSa), EC 2.5.1.78
   4-(1-D-Ribitylamino)-5-aminouracil + 3,4-dihydroxy-2-butanone 4-phosphate -> 6,7-Dimethyl-8-(1-D-ribityl)lumazine + 2 H2O + Phosphate  (cytosol)
   Genes: NZ_CP022464_2_1337 or (NZ_CP022464_2_1337 and NZ_CP022464_2_1339)

86. Riboflavin synthase (RBFSb), EC 2.5.1.9
   2 6,7-Dimethyl-8-(1-D-ribityl)lumazine -> 4-(1-D-Ribitylamino)-5-aminouracil + Riboflavin  (cytosol)
   Genes: NZ_CP022464_2_1337 or (NZ_CP022464_2_1337 and NZ_CP022464_2_1339)

87. Flavin reductase (FLVR), EC 1.5.1.41
   H+ + NADPH + Riboflavin -> NADP+ + Reduced riboflavin  (cytosol)
   Genes: NZ_CP022464_2_934

88. Flavin reductase (NAD) (FLVRx), EC 1.5.1.41
   H+ + NADH + Riboflavin -> NAD+ + Reduced riboflavin  (cytosol)
   Genes: NZ_CP022464_2_934

89. Riboflavin kinase (RBFK), EC 2.7.1.26
   ATP + Riboflavin -> ADP + FMN + H+  (cytosol)
   Genes: NZ_CP022464_2_2137

90. FMN adenylyltransferase (FMNAT), EC 2.7.7.2
   ATP + FMN + H+ -> FAD + Diphosphate  (cytosol)
   Genes: NZ_CP022464_2_2137

91. FMN reductase (FMNRx), EC 1.5.1.42
   FMN + H+ + NADH -> Reduced FMN + NAD+  (cytosol)
   Genes: NZ_CP022464_2_4632

92. Erythrose 4-phosphate dehydrogenase (E4PD), EC 1.2.1.72
   D-Erythrose 4-phosphate + H2O + NAD+ <-> 4-Phospho-D-erythronate + 2 H+ + NADH  (cytosol)

93. Erythronate 4-phosphate (4per) dehydrogenase (PERD), EC 1.1.1.290
   4-Phospho-D-erythronate + NAD+ <-> H+ + NADH + 2-Oxo-3-hydroxy-4-phosphobutanoate  (cytosol)

94. GDP diphosphokinase (GDPDPK), EC 2.7.6.5
   ATP + GDP -> AMP + H+ + Guanosine 3',5'-bis(diphosphate)  (cytosol)
   Genes: NZ_CP022464_2_5564 or NZ_CP022464_2_5646

95. Guanosine-3',5'-bis(diphosphate) 3'-diphosphatase (PPGPPDP), EC 3.1.7.2
   H2O + Guanosine 3',5'-bis(diphosphate) -> GDP + Diphosphate  (cytosol)
   Genes: NZ_CP022464_2_5564

96. Glutathione oxidoreductase (GTHOr), EC 1.8.1.7
   Oxidized glutathione + H+ + NADPH <-> 2 Reduced glutathione + NADP+  (cytosol)
   Genes: NZ_CP022464_2_3295

97. GTP cyclohydrolase I (GTPCI), EC 3.5.4.16
   GTP + H2O -> 2-Amino-4-hydroxy-6-(erythro-1,2,3-trihydroxypropyl)dihydropteridine triphosphate + Formate + H+  (cytosol)
   Genes: NZ_CP022464_2_2091

98. Dihydroneopterin triphosphate pyrophosphatase (DNTPPA), EC 3.6.1.67
   2-Amino-4-hydroxy-6-(erythro-1,2,3-trihydroxypropyl)dihydropteridine triphosphate + H2O -> Dihydroneopterin monophosphate + H+ + Diphosphate  (cytosol)
   Genes: NZ_CP022464_2_1161 or NZ_CP022464_2_536

99. Dihydroneopterin monophosphate dephosphorylase (DNMPPA), EC 3.6.1.-
   Dihydroneopterin monophosphate + H2O -> Dihydroneopterin + Phosphate  (cytosol)
   Genes: NZ_CP022464_2_1161

100. GTP cyclohydrolase II (25drapp) (GTPCII2), EC 3.5.4.25
   GTP + 3 H2O -> 2,5-Diamino-6-(ribosylamino)-4-(3H)-pyrimidinone 5'-phosphate + Formate + 2 H+ + Diphosphate  (cytosol)
   Genes: NZ_CP022464_2_1338

101. Diaminohydroxyphosphoribosylaminopryrimidine deaminase (25drapp) (DHPPDA2), EC 3.5.4.26
   2,5-Diamino-6-(ribosylamino)-4-(3H)-pyrimidinone 5'-phosphate + H+ + H2O -> 5-Amino-6-(5'-phosphoribosylamino)uracil + Ammonium  (cytosol)
   Genes: NZ_CP022464_2_1340

102. 5-amino-6-(5-phosphoribosylamino)uracil reductase (APRAUR), EC 1.1.1.193
   5-Amino-6-(5'-phosphoribosylamino)uracil + H+ + NADPH -> 5-Amino-6-(5'-phosphoribitylamino)uracil + NADP+  (cytosol)
   Genes: NZ_CP022464_2_1337 or NZ_CP022464_2_1340

103. Pyrimidine phosphatase (PMDPHT), EC 3.1.3.-
   5-Amino-6-(5'-phosphoribitylamino)uracil + H2O -> 4-(1-D-Ribitylamino)-5-aminouracil + Phosphate  (cytosol)
   Genes: NZ_CP022464_2_1337

104. GTP diphosphokinase (GTPDPK), EC 2.7.6.5
   ATP + GTP -> AMP + Guanosine 3'-diphosphate 5'-triphosphate + H+  (cytosol)
   Genes: NZ_CP022464_2_3807 or NZ_CP022464_2_5564 or NZ_CP022464_2_5646

105. Guanosine 3'-diphosphate 5'-triphosphate 3'-diphosphatase (GDPTPDP), EC 3.1.7.2
   Guanosine 3'-diphosphate 5'-triphosphate + H2O -> GTP + Diphosphate  (cytosol)
   Genes: NZ_CP022464_2_5564

106. Hydroxyethylthiazole kinase (HETZK), EC 2.7.1.50
   4-Methyl-5-(2-hydroxyethyl)-thiazole + ATP -> 4-Methyl-5-(2-phosphoethyl)-thiazole + ADP + H+  (cytosol)
   Genes: NZ_CP022464_2_432

107. Hydroxymethylpyrimidine kinase (ATP) (HMPK1), EC 2.7.1.49
   4-Amino-5-hydroxymethyl-2-methylpyrimidine + ATP -> 4-Amino-2-methyl-5-phosphomethylpyrimidine + ADP + H+  (cytosol)
   Genes: NZ_CP022464_2_1282 or NZ_CP022464_2_3256

108. Isochorismate synthase (ICHORS), EC 5.4.4.2
   Chorismate <-> Isochorismate  (cytosol)

109. Isochorismatase (ICHORT), EC 3.3.2.1
   H2O + Isochorismate -> 2,3-Dihydro-2,3-dihydroxybenzoate + Pyruvate  (cytosol)

110. 2,3-dihydro-2,3-dihydroxybenzoate dehydrogenase (DHBD), EC 1.3.1.28
   2,3-Dihydro-2,3-dihydroxybenzoate + NAD+ <-> 2,3-Dihydroxybenzoate + H+ + NADH  (cytosol)
   Genes: NZ_CP022464_2_4142

111. 2,3-dihydroxybenzoate adenylate synthase (DHBSr), EC 2.7.7.58
   2,3-Dihydroxybenzoate + ATP -> (2,3-Dihydroxybenzoyl)adenylate + Diphosphate  (cytosol)

112. Enterochelin synthase (ENTCS)
   3 (2,3-Dihydroxybenzoyl)adenylate + 3 L-seryl-AMP -> 6 AMP + Enterochelin + 9 H+  (cytosol)

113. 3-methyl-2-oxobutanoate hydroxymethyltransferase (MOHMT), EC 2.1.2.11
   3-Methyl-2-oxobutanoate + H2O + 5,10-Methylenetetrahydrofolate -> 2-Dehydropantoate + 5,6,7,8-Tetrahydrofolate  (cytosol)

114. 2-dehydropantoate 2-reductase (DPR), EC 1.1.1.169
   2-Dehydropantoate + H+ + NADPH -> NADP+ + (R)-Pantoate  (cytosol)
   Genes: NZ_CP022464_2_2111 or NZ_CP022464_2_3699

115. Pantothenate synthase (PANTS), EC 6.3.2.1
   Beta-Alanine + ATP + (R)-Pantoate -> AMP + H+ + (R)-Pantothenate + Diphosphate  (cytosol)
   Genes: NZ_CP022464_2_2487

116. Pantothenate kinase (PNTK), EC 2.7.1.33
   ATP + (R)-Pantothenate -> D-4'-Phosphopantothenate + ADP + H+  (cytosol)
   Genes: NZ_CP022464_2_2311

117. Phosphopantothenate-cysteine ligase (PPNCL2), EC 6.3.2.5
   D-4'-Phosphopantothenate + CTP + L-Cysteine -> N-((R)-4-Phosphopantothenoyl)-L-cysteine + CMP + H+ + Diphosphate  (cytosol)
   Genes: NZ_CP022464_2_2312

118. Phosphopantothenoylcysteine decarboxylase (PPCDC), EC 4.1.1.36
   N-((R)-4-Phosphopantothenoyl)-L-cysteine + H+ -> CO2 + Pantetheine 4'-phosphate  (cytosol)
   Genes: NZ_CP022464_2_2312

119. Pantetheine-phosphate adenylyltransferase (PTPATi), EC 2.7.7.3
   ATP + H+ + Pantetheine 4'-phosphate -> Dephospho-CoA + Diphosphate  (cytosol)
   Genes: NZ_CP022464_2_2754

120. Dephospho-CoA kinase (DPCOAK), EC 2.7.1.24
   ATP + Dephospho-CoA -> ADP + CoA + H+  (cytosol)
   Genes: NZ_CP022464_2_3061

121. NAD diphosphatase (NADDP), EC 3.6.1.9
   H2O + NAD+ -> AMP + 2 H+ + NMN  (cytosol)
   Genes: NZ_CP022464_2_174 or NZ_CP022464_2_2108

122. Nicotinamide-nucleotide adenylyltransferase (NMNAT), EC 2.7.7.18
   ATP + H+ + NMN -> NAD+ + Diphosphate  (cytosol)
   Genes: NZ_CP022464_2_2880 or NZ_CP022464_2_3020

123. NAD kinase (NADK), EC 2.7.1.23
   ATP + NAD+ -> ADP + H+ + NADP+  (cytosol)
   Genes: NZ_CP022464_2_4075

124. NAD synthase (nh3) (NADS1), EC 6.3.1.5
   ATP + Deamino-NAD+ + Ammonium -> AMP + H+ + NAD+ + Diphosphate  (cytosol)
   Genes: NZ_CP022464_2_3527

125. Nicotinamidase (NNAM), EC 3.5.1.19
   H2O + Nicotinamide -> Nicotinate + Ammonium  (cytosol)
   Genes: NZ_CP022464_2_3411

126. Octanoate non-lipoylated apo domain ligase (OCTNLL)
   ATP + H+ + Octanoate (n-C8:0) -> AMP + Octanoate (protein bound) + Diphosphate  (cytosol)
   Genes: NZ_CP022464_2_5736

127. Ribosylnicotinamide kinase (RNMK), EC 2.7.1.22
   ATP + N Ribosylnicotinamide C11H15N2O5 -> ADP + H+ + NMN  (cytosol)
   Genes: NZ_CP022464_2_3020 or NZ_CP022464_2_4096

128. (L-seryl)adenylate synthase (SERASr)
   ATP + H+ + L-Serine <-> Diphosphate + L-seryl-AMP  (cytosol)
   Genes: NZ_CP022464_2_5619

129. O-succinylbenzoate-CoA synthase (SUCBZS), EC 4.2.1.113
   2-Succinyl-6-hydroxy-2,4-cyclohexadiene-1-carboxylate -> H2O + O-Succinylbenzoate  (cytosol)
   Genes: NZ_CP022464_2_52

130. O-succinylbenzoate-CoA ligase (SUCBZL), EC 6.2.1.26
   ATP + CoA + O-Succinylbenzoate -> AMP + Diphosphate + O-Succinylbenzoyl-CoA  (cytosol)
   Genes: NZ_CP022464_2_3932

131. Naphthoate synthase (NPHS), EC 4.1.3.36
   O-Succinylbenzoyl-CoA -> CoA + 1,4-Dihydroxy-2-naphthoate  (cytosol)